One subsystem of . (ModelSEED/MicrobiomeNotebooks), a genome-scale metabolic model of [Clostridium] scindens ATCC 35704: 13 reactions and 10 genes.
The model file names no subsystems; reactions are grouped by the subsystem or pathway that their identifiers have in BiGG, VMH, KEGG or MetaCyc, so a group may be only a fragment of its pathway.

- NADPH + H+ + 1-Hydroxy-2-methyl-2-butenyl 4-diphosphate -> H2O + NADP + DMAPP in the cytosol. dimethyallyl diphosphate:NADP+ oxidoreductase (EC 1.17.1.2), encoded by AHPNMI_09990.
- Isopentenyldiphosphate <-> DMAPP in the cytosol. Isopentenyl-diphosphate delta3-delta2-isomerase (EC 5.3.3.2), encoded by AHPNMI_09390.
- Isopentenyldiphosphate + DMAPP -> PPi + H+ + Geranyldiphosphate in the cytosol. Dimethylallyl-diphosphate:isopentenyl-diphosphate (EC 2.5.1.1), no gene assigned.
- Isopentenyldiphosphate + Geranyldiphosphate -> PPi + H+ + Farnesyldiphosphate in the cytosol. Geranyl-diphosphate:isopentenyl-diphosphate geranyltrans-transferase (EC 2.5.1.10), encoded by AHPNMI_09495.
- 4 Isopentenyldiphosphate + Farnesyldiphosphate -> 4 PPi + 4 H+ + all-trans-Heptaprenyl diphosphate in the cytosol. (2E,6E)-farnesyl-diphosphate:isopentenyl-diphosphate farnesyltranstransferase (adding 4 isopentenyl units) (EC 2.5.1.30), encoded by AHPNMI_09930 or AHPNMI_09935.
- Isopentenyldiphosphate + Farnesyldiphosphate -> PPi + H+ + Geranylgeranyl diphosphate in the cytosol. trans,trans-Farnesyl-diphosphate:isopentenyl-diphosphate farnesyltranstransferase (EC 2.5.1.29), no gene assigned.
- NADP + 2-C-methyl-D-erythritol4-phosphate <-> NADPH + H+ + 1-deoxy-D-xylulose5-phosphate in the cytosol. 1-Deoxy-D-xylulose-5-phosphate isomeroreductase (EC 1.1.1.267), encoded by AHPNMI_07720.
- NADH + H+ + 1-Hydroxy-2-methyl-2-butenyl 4-diphosphate -> H2O + NAD + DMAPP in the cytosol. 1-hydroxy-2-methyl-2-(E)-butenyl 4-diphosphate reductase (dmpp) (EC 1.17.1.2), encoded by AHPNMI_09990 or AHPNMI_09990.
- NADH + H+ + 1-Hydroxy-2-methyl-2-butenyl 4-diphosphate -> H2O + NAD + Isopentenyldiphosphate in the cytosol. isopentenyl-diphosphate:NAD+ oxidoreductase (EC 1.17.1.2), encoded by AHPNMI_09990.
- CTP + 2-C-methyl-D-erythritol4-phosphate -> PPi + 4--cytidine5-diphospho-2-C-methyl-D-erythritol in the cytosol. CTP: 2-C-Methyl-D-erythritol 4-phosphate cytidylyltransferase (EC 2.7.7.60), encoded by AHPNMI_12180 or AHPNMI_14740.
- ATP + 4--cytidine5-diphospho-2-C-methyl-D-erythritol -> ADP + H+ + 2-phospho-4--cytidine5-diphospho-2-C-methyl-D-erythritol in the cytosol. ATP:4-(Cytidine 5'-diphospho)-2-C-methyl-D-erythritol 2-phosphotransferase (EC 2.7.1.148), encoded by AHPNMI_01235.
- 2-phospho-4--cytidine5-diphospho-2-C-methyl-D-erythritol <-> CMP + 2-C-methyl-D-erythritol2-4-cyclodiphosphate in the cytosol. 2-Phospho-4-(cytidine 5'-diphospho)-2-C-methyl-D-erythritol CMP-lyase (cyclizing) (EC 4.6.1.12), encoded by AHPNMI_10660.
- NADPH + H+ + 1-Hydroxy-2-methyl-2-butenyl 4-diphosphate -> H2O + NADP + Isopentenyldiphosphate in the cytosol. isopentenyl-diphosphate:NAD(P)+ oxidoreductase (EC 1.17.1.2), encoded by AHPNMI_09990 or AHPNMI_09990.

Subsystem: Terpenoid backbone biosynthesis